# Cardiolipin Biosynthesis CL(18:1(9Z)/18:1(9Z)/20:3(11Z,14Z,17Z)/22:5(4Z,7Z,10Z,13Z,16Z)) (SMP0652851)

Organism: Rattus norvegicus
Category: Metabolite Pathway / Metabolic

## Description
Cardiolipin (CL) is an important component of the inner mitochondrial membrane where it constitutes about 20% of the total lipid composition. It is essential for the optimal function of numerous enzymes that are involved in mitochondrial energy metabolism (Wikipedia). Cardiolipin biosynthesis occurs mainly in the mitochondria, but there also exists an alternative synthesis route for CDP-diacylglycerol that takes place in the endoplasmic reticulum. This second route may supplement this pathway. All membrane-localized enzymes are coloured dark green in the image. First, dihydroxyacetone phosphate (or glycerone phosphate) from glycolysis is used by the cytosolic enzyme glycerol-3-phosphate dehydrogenase [NAD(+)] to synthesize sn-glycerol 3-phosphate. Second, the mitochondrial outer membrane enzyme glycerol-3-phosphate acyltransferase esterifies an acyl-group to the sn-1 position of sn-glycerol 3-phosphate to form 1-acyl-sn-glycerol 3-phosphate (lysophosphatidic acid or LPA). Third, the enzyme 1-acyl-sn-glycerol-3-phosphate acyltransferase converts LPA into phosphatidic acid (PA or 1,2-diacyl-sn-glycerol 3-phosphate) by esterifying an acyl-group to the sn-2 position of the glycerol backbone. PA is then transferred to the inner mitochondrial membrane to continue cardiolipin synthesis. Fourth, magnesium-dependent phosphatidate cytidylyltransferase catalyzes the conversion of PA into CDP-diacylglycerol. Fifth, CDP-diacylglycerol--glycerol-3-phosphate 3-phosphatidyltransferase synthesizes phosphatidylglycerophosphate (PGP). Sixth, phosphatidylglycerophosphatase and protein-tyrosine phosphatase dephosphorylates PGP to form phosphatidylglycerol (PG). Last, cardiolipin synthase catalyzes the synthesis of cardiolipin by transferring a phosphatidyl group from a second CDP-diacylglycerol to PG. It requires a divalent metal cation cofactor.

## References
PMID 15057822, PMID 22673903, PMID 15489334, PMID 15632090